# Cationic antimicrobial peptide (CAMP) resistance - Methylomonas sp. UP202
KEGG pathway meup01503
Organism: Methylomonas sp. UP202 (Prokaryotes > Bacteria > other Gammaproteobacteria > Methylomonas)
The steps and any description are KEGG's general ones. This genome's genes are matched to them by orthology.
Only part of this genome's gene assignments is listed here.
Class: Human Diseases > Drug resistance: antimicrobial

Cationic antimicrobial peptides (CAMPs) play an important role in host defense against microbial infection and are key components of the innate immune response. These are found among all classes of life ranging from prokaryotes to humans. In addition to the natural peptides, thousands of synthetic variants have been produced. CAMPs weaken the integrity of the bacterial inner and outer membranes and subsequently kill bacterial cells. On the other hand, bacteria have developed a number of mechanisms against CAMPs. These resistance mechanisms include decreased affinity to CAMPs by substitution of anionic cell surface constituents with cationic molecules; biosynthesis and crosslinking of cell envelope components; external trapping mechanisms that bind or neutralize the CAMPs by direct secretion of proteins, or the release of CAMPs binding molecules from the host cell surface; membrane efflux pumps; and production of peptidases.

Interactions and regulation (reference wiring, genes placed by orthology):
- QC632_19970 [acrA] binds QC632_00535 [acrB].
- The complex of QC632_19970 [acrA] + QC632_00535 [acrB] binds QC632_16730 [tolC].
- lpxA activates KDO2-lipid A.

Genes:
- lpxA (QC632_05045): (GenBank) acyl-ACP--UDP-N-acetylglucosamine O-acyltransferase [K00677; EC 2.3.1.129]
- lpxA (QC632_07445): (GenBank) acyl-ACP--UDP-N-acetylglucosamine O-acyltransferase [K00677; EC 2.3.1.129]
- QC632_15455: N-acetylmuramoyl-L-alanine amidase [K01448; EC 3.5.1.28]
- QC632_19970: efflux RND transporter periplasmic adaptor subunit [K03585]
- QC632_24310: thiol:disulfide interchange protein DsbA\/DsbL [K03673; EC 1.8.4.15]
- QC632_09370: DegQ family serine endoprotease [K04771; EC 3.4.21.107]
- QC632_16730: TolC family protein [K12340]
- QC632_00535: efflux RND transporter permease subunit [K18138]
